ethylene biosynthesis I (plants) in an organism or community that the file does not name
Subsystem of Andres (Talon-Jost/SynCom), a genome-scale metabolic model of an organism or community that the file does not name. It holds 3 reactions and 2 genes.

- H2O + ATP + L-Methionine => PPi + Phosphate + H+ + S-Adenosyl-L-methionine in the cytosol. ATP:L-methionine S-adenosyltransferase (EC 2.5.1.6, 2.4.2.13), encoded by gnl_DSMZ_unitig_0_quiver_consensus_6555667_6556854.
- S-Adenosyl-L-methionine <=> H+ + 5-Methylthioadenosine + 1-Aminocyclopropane-1-carboxylate in the cytosol. S-adenosyl-L-methionine methylthioadenosine-lyase (1-aminocyclopropane-1-carboxylate-forming) (EC 4.4.1.14), encoded by gnl_DSMZ_unitig_0_quiver_consensus_5721931_5720801.
- H2O + ATP + Selenomethionine => PPi + Phosphate + H+ + Se-Adenosylselenomethionine in the cytosol. ATP:L-selenomethione S-adenosyltransferase (EC 2.5.1.6, 2.4.2.13), encoded by gnl_DSMZ_unitig_0_quiver_consensus_6555667_6556854.